AGORA2 Bacillus cereus IS195: Exchange/demand reaction
Organism: Bacillus cereus IS195
216 reactions and 138 genes.

reaction | equation | compartment | EC | gene rule | PMID
Demand for ATP, Cytosolic | ATP + Water => ADP + proton + hydrogenphosphate | cytosol | - | - | -
DNA replication | => DNA replication | cytosol | - | IGQ_RS13555 and (IGQ_RS00645 or WP_001199760.1) and (IGQ_RS17805 or IGQ_RS28740 or IGQ_RS07935) and IGQ_RS09305 and (IGQ_RS07950 or WP_000435993.1) and (WP_001286973.1 or WP_000520751.1 or IGQ_RS12285) and IGQ_RS29680 and IGQ_RS12105 and (IGQ_RS07930 or IGQ_RS17600 or WP_000428025.1) and unknown gene and IGQ_RS01995 and (IGQ_RS12785 or IGQ_RS27680 or IGQ_RS19095 or IGQ_RS23395) and IGQ_RS08025 and (WP_000640869.1 or WP_000528216.1 or IGQ_RS01840 or IGQ_RS27540) and (WP_000376223.1 or IGQ_RS00635) and IGQ_RS03325 and IGQ_RS12210 and IGQ_RS03195 and IGQ_RS09300 and (IGQ_RS07955 or WP_001282850.1) and IGQ_RS13560 and unknown gene and (IGQ_RS07850 or WP_000981967.1 or IGQ_RS19975 or WP_000982010.1) | -
Protein biosynthesis | => Protein biosynthesis | cytosol | - | IGQ_RS08325 and IGQ_RS08265 and IGQ_RS03110 and IGQ_RS08330 and IGQ_RS29850 and IGQ_RS01990 and IGQ_RS08180 and (IGQ_RS11965 or IGQ_RS19910) and IGQ_RS08305 and IGQ_RS01925 and IGQ_RS09385 and (IGQ_RS07280 or IGQ_RS19940) and IGQ_RS08310 and IGQ_RS03610 and IGQ_RS08280 and (IGQ_RS25035 or IGQ_RS14750) and IGQ_RS08315 and (IGQ_RS08155 or IGQ_RS01705 or IGQ_RS02090) and IGQ_RS12250 and IGQ_RS08360 and IGQ_RS03120 and IGQ_RS07830 and (IGQ_RS19890 or IGQ_RS02380) and (IGQ_RS03185 or IGQ_RS19035) and IGQ_RS08260 and unknown gene and IGQ_RS12410 and (WP_000615899.1 or WP_000598791.1 or IGQ_RS12115) and IGQ_RS08295 and (IGQ_RS03625 or IGQ_RS05770) and IGQ_RS08215 and IGQ_RS07845 and IGQ_RS08405 and IGQ_RS08210 and IGQ_RS03175 and IGQ_RS03115 and IGQ_RS12230 and IGQ_RS08250 and IGQ_RS08355 and IGQ_RS29715 and IGQ_RS12315 and IGQ_RS08300 and IGQ_RS08120 and IGQ_RS07855 and IGQ_RS08255 and IGQ_RS02570 and IGQ_RS04035 and IGQ_RS08275 and IGQ_RS12160 and IGQ_RS07925 and IGQ_RS08365 and IGQ_RS02385 and IGQ_RS08235 and (IGQ_RS07985 or IGQ_RS09525) and IGQ_RS08375 and IGQ_RS07095 and IGQ_RS08175 and IGQ_RS03170 and IGQ_RS11825 and IGQ_RS08185 and IGQ_RS08240 and IGQ_RS29920 and IGQ_RS02305 and IGQ_RS08400 and IGQ_RS02580 and IGQ_RS08320 and IGQ_RS09380 and IGQ_RS08270 and IGQ_RS02645 and IGQ_RS08290 and IGQ_RS08245 and unknown gene and IGQ_RS08285 and unknown gene and IGQ_RS08130 and IGQ_RS08230 and IGQ_RS09375 | -
RNA transcription | => RNA transcription | cytosol | - | IGQ_RS23255 and unknown gene and IGQ_RS08200 and unknown gene and IGQ_RS08195 and IGQ_RS12245 and IGQ_RS07790 and (WP_000764060.1 or IGQ_RS01835) and IGQ_RS08370 and IGQ_RS07795 and (WP_000726629.1 or IGQ_RS07920) and IGQ_RS12370 and IGQ_RS12205 | -
Boundary reactions, cytosol, leaves the system: 2-(Hydroxymethyl)phenol; 4-Hydroxy-benzyl alcohol; 5-deoxyribose; 5-Methylthio-D-ribose; S-Adenosyl-4-methylthio-2-oxobutanoate; Hydroquinone; Sodium; Biotin; 5-Deoxyadenosine; teichuronic acid (GlcA + GalNac, 45 repeating unit); [ThiS protein].
Boundary reactions, cytosol, both ways: 4,5-dihydroxy-2,3-pentanedione; Produced biomass; Peptidoglycan polymer (n-1 subunits); Sulfur; Thiocarboxy-[ThiS protein].
Boundary reactions, extracellular space, both ways: 2-Hydroxyphenylacetate; 2-Oxobutanoate; 4-Aminobutanoate; 5-Aminosalicylic Acid (Mesalamine); 5-Fluorouracil; 7-Aminoclonazepam; chenodeoxycholate; L-cysteate(1-); Tyr-194 of apo-glycogenin protein (primer for glycogen synthesis); Acetate; N-Acetyl-5-Aminosalicylic Acid; Acetoacetate; Acetaldehyde; N-acetyl-D-glucosamine; N-Acetylisoniazid; (R)-Acetoin; Adenosine; Adenosylcobalamin; D-alanine; L-alanine; L-alanyl-L-aspartate; L-alanyl-L-glutamine; L-alanyl-L-glutamate; L-alanylglycine; L-alanyl-L-histidine; L-alanyl-L-leucine; L-alanyl-L-threonine; 7-Amino Nitrozepam; L-arabinose; Arbutin; L-arginine; Arsenobetaine; L-asparagine; arsenite; arsenate; L-aspartate; (R)-3-hydroxybutyrate; R R 2 3 Butanediol; Biotin; Butyrate; butanesulfonate; benzoate; Benzamide; calcium(2+); Cadmium; cellobiose; L-cysteinylglycine; Chloramphenicol; Choline; Cholate; Citrate; Chloride; Carbon dioxide; Co2+; crotonobetaine; Cu2+; L-cysteine; Cytidine; Clonazepam; 2-deoxyadenosine; deoxycholic acid; Deoxycytidine; Dextrin; Gemcitabine; 2,2-Difluorodeoxyuridine; glycochenodeoxycholate; Deoxyguanosine; Deoxyinosine; 2-deoxy-D-ribose; Deoxyuridine; ethanesulfonate; Ethanol; 5-Fluorocytosine; Fe2+; Fe3+; Ferrichrome; Folate; Formate; D-Fructose; Fumarate; galactitol; D-Glucosamine; gamma-butyrobetaine; glycolaldehyde; glycocholate; D-glucose; D-gluconate; L-glutamine; L-glutamate; Glycine; Glycyl-L-asparagine; Glycyl-L-aspartate; glycine betaine; Glycerol; Glycerol 3-phosphate; Gly-Cys; Glycyl-L-glutamine; Glycyl-L-glutamate; glycogen, structure 2 (glycogenin-1,6-{7[1,4-Glc], 4[1,4-Glc]}); glycogen, structure 4 (glycogenin-1,6-{2[1,4-Glc], [1,4-Glc]}); glycogen, structure 5 (glycogenin-2[1,4-Glc]); Glycylleucine; Glycyl-L-methionine; Glycylphenylalanine; Glycylproline; Glycyl-L-tyrosine; proton; Water; Hydrogen sulfide; hexanesulfonate; Hg2+; L-histidine; Hypoxanthine; L-isoleucine; Inosine; Isethionic acid; Isoniazid; potassium; Kestose (2 fru, 1 glc inulin-type fructo-oligosaccharide); Kestopentaose (4 fru, 1 glc inulin-type fructo-oligosaccharide); Kestotetraose (3 fru, 1 glc inulin-type fructo-oligosaccharide); D-lactate; L-lactate; L-leucine; L-lysine; L-malate; Maltose; Maltohexaose; maltotriose; D-Mannose; methanol; D-Methionine; L-methionine; L-methionyl-L-alanine; L-methionine-R-sulfoxide; L-Methionine Sulfoxide; magnesium; Mn2+; D-Mannitol; Molybdate; 3-(n-Morpholino)Propanesulfonic Acid; Menaquinone 7; Menaquinone 8; methanesulfonate; Sodium; Nicotinate; Nitrosochloramphenicol; Ammonium; NMN; Nitrite.
Boundary reactions, extracellular space, both ways: Nitrate; Nitrazepam, Benzalin, Neozepam; O2; Ornithine; Orotate; oxalate(2-); Lead; L-phenylalanine; Protoheme; hydrogenphosphate; Pimelate; (R)-Pantothenate; Diphosphate; L-proline; Putrescine; Pyruvate; R406; R788 (Fostamatinib); D-ribose; Riboflavin; Salicin; D-glucitol; D-serine; L-serine; sulfate; Spermidine; starch, structure 1 (1,6-{7[1,4-Glc], 4[1,4-Glc]}); starch, structure 2 (1,6-{2[1,4-Glc], [1,4-Glc]}); Succinate; Sucrose; sulfoacetate; Taurine; taurocholate; taurochenodeoxycholate; Taurodeoxycholic acid; Thiamin; L-threonine; Thymidine; Trehalose; L-tryptophan; L-tyrosine; uracil; Uridine; L-valine; Xanthine; Zinc.

Genes: IGQ_RS13555, IGQ_RS00645, WP_001199760.1, IGQ_RS17805, IGQ_RS28740, IGQ_RS07935, IGQ_RS09305, IGQ_RS07950, WP_000435993.1, WP_001286973.1, WP_000520751.1, IGQ_RS12285, IGQ_RS29680, IGQ_RS12105, IGQ_RS07930, IGQ_RS17600, WP_000428025.1, IGQ_RS01995, IGQ_RS12785, IGQ_RS27680, IGQ_RS19095, IGQ_RS23395, IGQ_RS08025, WP_000640869.1, WP_000528216.1, IGQ_RS01840, IGQ_RS27540, WP_000376223.1, IGQ_RS00635, IGQ_RS03325, IGQ_RS12210, IGQ_RS03195, IGQ_RS09300, IGQ_RS07955, WP_001282850.1, IGQ_RS13560, IGQ_RS07850, WP_000981967.1, IGQ_RS19975, WP_000982010.1, IGQ_RS08325, IGQ_RS08265, IGQ_RS03110, IGQ_RS08330, IGQ_RS29850, IGQ_RS01990, IGQ_RS08180, IGQ_RS11965, IGQ_RS19910, IGQ_RS08305, IGQ_RS01925, IGQ_RS09385, IGQ_RS07280, IGQ_RS19940, IGQ_RS08310, IGQ_RS03610, IGQ_RS08280, IGQ_RS25035, IGQ_RS14750, IGQ_RS08315, IGQ_RS08155, IGQ_RS01705, IGQ_RS02090, IGQ_RS12250, IGQ_RS08360, IGQ_RS03120, IGQ_RS07830, IGQ_RS19890, IGQ_RS02380, IGQ_RS03185, IGQ_RS19035, IGQ_RS08260, IGQ_RS12410, WP_000615899.1, WP_000598791.1, IGQ_RS12115, IGQ_RS08295, IGQ_RS03625, IGQ_RS05770, IGQ_RS08215, IGQ_RS07845, IGQ_RS08405, IGQ_RS08210, IGQ_RS03175, IGQ_RS03115, IGQ_RS12230, IGQ_RS08250, IGQ_RS08355, IGQ_RS29715, IGQ_RS12315, IGQ_RS08300, IGQ_RS08120, IGQ_RS07855, IGQ_RS08255, IGQ_RS02570, IGQ_RS04035, IGQ_RS08275, IGQ_RS12160, IGQ_RS07925, IGQ_RS08365, IGQ_RS02385, IGQ_RS08235, IGQ_RS07985, IGQ_RS09525, IGQ_RS08375, IGQ_RS07095, IGQ_RS08175, IGQ_RS03170, IGQ_RS11825, IGQ_RS08185, IGQ_RS08240, IGQ_RS29920, IGQ_RS02305, IGQ_RS08400, IGQ_RS02580, IGQ_RS08320, IGQ_RS09380, IGQ_RS08270, IGQ_RS02645, IGQ_RS08290, IGQ_RS08245, IGQ_RS08285, IGQ_RS08130, IGQ_RS08230, IGQ_RS09375, IGQ_RS23255, IGQ_RS08200, IGQ_RS08195, IGQ_RS12245, IGQ_RS07790, WP_000764060.1, IGQ_RS01835, IGQ_RS08370, IGQ_RS07795, WP_000726629.1, IGQ_RS07920, IGQ_RS12370, IGQ_RS12205